beta-Alanine metabolism - Escherichia coli O25b:K100:H4-ST131 EC958 (UPEC)
KEGG pathway ecos00410
Organism: Escherichia coli O25b:K100:H4-ST131 EC958 (UPEC) (Prokaryotes > Bacteria > Enterobacteria > Escherichia)
The steps and any description are KEGG's general ones. This genome's genes are matched to them by orthology.
Class: Metabolism > Metabolism of other amino acids

Reactions:
Propenoyl-CoA <=> 3-Hydroxypropionyl-CoA. 3-Hydroxypropionyl-CoA <=> Propenoyl-CoA + H2O (R03045, EC 4.2.1.17). Catalysed by 3-hydroxyacyl-CoA dehydrogenase / enoyl-CoA hydratase / 3-hydroxybutyryl-CoA epimerase: EC958_2675; 3-hydroxyacyl-CoA dehydrogenase / enoyl-CoA hydratase / 3-hydroxybutyryl-CoA epimerase / enoyl-CoA isomerase: fadB (EC958_4326).
beta-Alanine <=> 3-Oxopropanoate. beta-Alanine + 2-Oxoglutarate <=> 3-Oxopropanoate + L-Glutamate (R00908, EC 2.6.1.19). Catalysed by 4-aminobutyrate aminotransferase / (S)-3-amino-2-methylpropionate transaminase / 5-aminovalerate transaminase: gabT (EC958_2926).
beta-Alanine => Pantothenate. ATP + (R)-Pantoate + beta-Alanine <=> AMP + Diphosphate + Pantothenate (R02473, EC 6.3.2.1). Catalysed by pantoate--beta-alanine ligase: panC (EC958_0276).
L-Aspartate => beta-Alanine. L-Aspartate <=> beta-Alanine + CO2 (R00489, EC 4.1.1.11, 4.1.1.15). Catalysed by aspartate 1-decarboxylase: panD (EC958_0273); glutamate decarboxylase: gadB (EC958_1756), gadA (EC958_3921).
5,6-Dihydrouracil <=> Uracil. 5,6-Dihydrouracil + NAD+ <=> Uracil + NADH + H+ (R00977, EC 1.3.1.1). Catalysed by dihydropyrimidine dehydrogenase (NAD+) subunit PreT: yeiT (EC958_2483); dihydropyrimidine dehydrogenase (NAD+) subunit PreA: yeiA (EC958_2484).
5,6-Dihydrouracil <=> 3-Ureidopropionate. 5,6-Dihydrouracil + H2O <=> 3-Ureidopropionate (R02269, EC 3.5.2.2). Catalysed by dihydropyrimidinase: ygeZ (EC958_3154).
4-Aminobutyraldehyde => 4-Aminobutanoate. 4-Aminobutyraldehyde + NAD+ + H2O <=> 4-Aminobutanoate + NADH + H+ (R02549, EC 1.2.1.19). Catalysed by aminobutyraldehyde dehydrogenase: ydcW (EC958_1719).
